# De Novo Triacylglycerol Biosynthesis TG(21:0/a-13:0/i-18:0) (SMP0105911, PW106952)

Organism: Rattus norvegicus
Category: Metabolic

## Reactions and transport
1. NADH + Dihydroxyacetone phosphate + Hydrogen Ion => NAD + Glycerol 3-phosphate; catalysed by Glycerol-3-phosphate dehydrogenase [NAD(+)], cytoplasmic (Gpd1l)
2. Heneicosanoyl-CoA + Glycerol 3-phosphate => Coenzyme A + LPA(21:0/0:0); catalysed by Glycerol-3-phosphate acyltransferase 2, mitochondrial (Gpat2)
3. Transport: LPA(21:0/0:0) [Mitochondrial Outer Membrane] => LPA(21:0/0:0) [Endoplasmic Reticulum Membrane]
4. Anteisotridecanoyl-CoA + LPA(21:0/0:0) => Coenzyme A + PA(21:0/a-13:0); catalysed by 1-acylglycerol-3-phosphate O-acyltransferase 1
5. Water + PA(21:0/a-13:0) => DG(21:0/a-13:0/0:0) + Phosphate; catalysed by Lipin 2
6. DG(21:0/a-13:0/0:0) + Isooctadecanoyl-CoA => Coenzyme A + TG(21:0/a-13:0/i-18:0); catalysed by Diacylglycerol O-acyltransferase (Dgat1)

## Linked pathways
Glycolysis via Dihydroxyacetone phosphate

## Proteins
Glycerol-3-phosphate dehydrogenase [NAD(+)] (Gpd1l, D3ZAP9); Glycerol-3-phosphate acyltransferase 2, mitochondrial (Gpat2, D3ZI76); 1-acylglycerol-3-phosphate O-acyltransferase 1; Lipin 2; Diacylglycerol O-acyltransferase 1 (Dgat1, Q9ERM3)

## Metabolites
Anteisotridecanoyl-CoA; Coenzyme A; DG(21:0/a-13:0/0:0); Dihydroxyacetone phosphate; Glycerol 3-phosphate; Heneicosanoyl-CoA; Hydrogen Ion; Isooctadecanoyl-CoA; LPA(21:0/0:0); NAD; NADH; PA(21:0/a-13:0); Phosphate; TG(21:0/a-13:0/i-18:0); Water

## Description
A triglyceride (TG, triacylglycerol, TAG, or triacylglyceride) is an ester derived from glycerol and three fatty acids. Triglycerides are the main constituents of body fat in humans and other animals, as well as vegetable fat. They are also present in the blood to enable the bidirectional transference of adipose fat and blood glucose from the liver, and are a major component of human skin oils (Wikipedia). De novo biosynthesis of triglycerides is also known as the phosphatidic acid pathway, and it is mainly associated with the liver and adipose tissue. All membrane-localized enzymes are coloured dark green in the image. First, dihydroxyacetone phosphate (or glycerone phosphate) from glycolysis is used by the cytosolic enzyme glycerol-3-phosphate dehydrogenase [NAD(+)] to synthesize sn-glycerol 3-phosphate. Second, the mitochondrial outer membrane enzyme glycerol-3-phosphate acyltransferase esterifies an acyl-group to the sn-1 position of sn-glycerol 3-phosphate to form 1-acyl-sn-glycerol 3-phosphate (lysophosphatidic acid or LPA). The next three steps are localized to the endoplasmic reticulum membrane. The enzyme 1-acyl-sn-glycerol-3-phosphate acyltransferase converts LPA into phosphatidic acid (1,2-diacyl-sn-glycerol 3-phosphate) by esterifying an acyl-group to the sn-2 position of the glycerol backbone. Next, magnesium-dependent phosphatidate phosphatase catalyzes the conversion of phosphatidic acid into diacylglycerol. Last, the enzyme diacylglycerol O-acyltransferase synthesizes triacylglycerol from diacylglycerol and a fatty acyl-CoA.